2-Acyl-sn-glycero-3-phosphoglycerol (n-C12:0) metabolism (SMP0677936)

Organism: Helicobacter pylori
Category: Metabolite Pathway / Metabolic
Propagated by homology from SMP0653530

Description
The metabolism of 1-Acyl-sn-glycero-3-phosphoethanolamine compounds represents a tightly coordinated sequence of biosynthetic and degradative processes that connect lipid metabolism with central carbon pathways such as glycolysis. The pathway typically begins with the formation of glycerol 3-phosphate, generated through the NADPH-dependent reduction of dihydroxyacetone phosphate (DHAP) by glycerol-3-phosphate dehydrogenase, linking the lipid pathway to glycolytic intermediates. This glycerol 3-phosphate then serves as a foundational scaffold for phospholipid biosynthesis. In the first acylation step, glycerol-3-phosphate acyltransferase transfers an acyl group from a corresponding acyl-CoA (such as lauroyl-, myristoyl-, or palmitoyl-CoA) to the sn-1 position, producing a lysophosphatidic acid (LysoPA) species. A second acyl chain, typically unsaturated, is added at the sn-2 position by 1-acylglycerol-3-phosphate O-acyltransferase, forming a fully acylated phosphatidic acid (PA). This PA is then activated by CDP-diglyceride synthetase using cytidine triphosphate (CTP) to yield CDP-diacylglycerol (CDP-DG), a key intermediate in the biosynthesis of phospholipids. Through the action of phosphatidylserine synthase, L-serine is incorporated to form phosphatidylserine (PS), which is subsequently decarboxylated by phosphatidylserine decarboxylase to produce phosphatidylethanolamine (PE). This PE can then undergo N-acylation of its ethanolamine headgroup, catalyzed by phospholipase A1, which transfers an additional acyl group (often saturated) from an acyl-CoA to form 1-Acyl-sn-glycero-3-phosphoethanolamine (N-acyl-PE). At this point, the N-acyl-PE molecule may function as a membrane-associated signaling or structural lipid. However, it can also be routed back into central metabolism. Glycerophosphoryl diester phosphodiesterase hydrolyzes the compound to yield 1-acyl-sn-glycerol 3-phosphate, ethanolamine, and a proton. The liberated ethanolamine is further catabolized by ethanolamine ammonia-lyase, which converts it into acetaldehyde and ammonia. Acetaldehyde is then oxidized by acetaldehyde dehydrogenase in the presence of NAD⁺ and Coenzyme A to form acetyl-CoA, a core metabolic intermediate that feeds directly into the TCA cycle or glycolysis via the acetyl-CoA.